One subsystem of AGORA2 Clostridium sp MSTE9, a genome-scale metabolic model of Clostridium sp MSTE9, version 2.01: 11 reactions and 12 genes.

- D-ribulose 5-phosphate(2-) <-> D-Arabinose 5-phosphate in the cytosol. arabinose-5-phosphate isomerase (EC 5.3.1.13), encoded by HMPREF1141_RS07565.
- L-arabinitol + NADP+ <-> L-arabinose + H+ + NADPH in the cytosol. L-arabinitol:NADP oxidoreductase (EC 1.1.1.21), encoded by HMPREF1141_RS15585.
- L-arabinose <-> L-Ribulose in the cytosol. L-arabinose isomerase (EC 5.3.1.4), encoded by HMPREF1141_RS06715.
- D-Altronate -> 2-Dehydro-3-deoxy-D-gluconate + H2O in the cytosol. altronate hydrolase (EC 4.2.1.7), encoded by HMPREF1141_RS07660.
- 2-Dehydro-3-deoxy-D-gluconate + ATP -> 2-Dehydro-3-deoxy-D-gluconate 6-phosphate + ADP + H+ in the cytosol. 2-dehydro-3-deoxygluconokinase (EC 2.7.1.178, 2.7.1.45), encoded by HMPREF1141_RS00910 or HMPREF1141_RS00905.
- D-glucuronate <-> D-Fructuronate in the cytosol. glucuronate isomerase (D-glucuronate) (EC 5.3.1.12), encoded by HMPREF1141_RS16290.
- D-Mannonate + NAD+ <-> D-Fructuronate + H+ + NADH in the cytosol. Mannonate oxidoreductase (EC 1.1.1.57), encoded by HMPREF1141_RS01360.
- D-Galacturonate <-> D-Tagaturonate in the cytosol. glucuronate isomerase (D-galacturonate) (EC 5.3.1.12), encoded by HMPREF1141_RS16290.
- D-Altronate + NAD+ <-> H+ + NADH + D-Tagaturonate in the cytosol. tagaturonate reductase (EC 1.1.1.58), encoded by HMPREF1141_RS16280.
- D-Mannonate -> 2-Dehydro-3-deoxy-D-gluconate + H2O in the cytosol. D-mannonate hydrolyase (EC 4.2.1.8), encoded by HMPREF1141_RS01355.
- L-Ribulose 5-phosphate <-> D-xylulose 5-phosphate(2-) in the cytosol. L-ribulose-phosphate 4-epimerase (EC 5.1.3.4), encoded by HMPREF1141_RS06710 or HMPREF1141_RS06620.

Subsystem: Pentose and glucuronate interconversions